# Cardiolipin Biosynthesis CL(18:4(6Z,9Z,12Z,15Z)/16:1(9Z)/18:2(9Z,12Z)/20:5(5Z,8Z,11Z,14Z,17Z)) (SMP0219319)

Organism: Homo sapiens
Category: Metabolite Pathway / Metabolic

## Reactions among these elements
1. Dihydroxyacetone phosphate + NADH => Glycerol 3-phosphate + NAD; catalysed by Glycerol-3-phosphate dehydrogenase [NAD(+)], cytoplasmic (GPD1)
2. Stearidonoyl-CoA + Glycerol 3-phosphate => Coenzyme A + LysoPA(18:4(6Z,9Z,12Z,15Z)/0:0); catalysed by Glycerol-3-phosphate acyltransferase (GPAM)

## Proteins
Glycerol-3-phosphate dehydrogenase [NAD(+)], cytoplasmic (GPD1, P21695); 1-Acyl-sn-glycerol-3-phosphate acyltransferase epsilon (AGPAT5, Q9NUQ2); Phosphatidate cytidylyltransferase 2 (CDS2, O95674); CDP-diacylglycerol--glycerol-3-phosphate 3-phosphatidyltransferase, mitochondrial (PGS1, Q32NB8); Phosphatidylglycerophosphatase and protein-tyrosine phosphatase 1 (PTPMT1, Q8WUK0); Cardiolipin synthase (CRLS1, Q9UJA2); Glycerol-3-phosphate acyltransferase

## Genes in the diagram
GPAM

## Metabolites
CDP-DG(18:2(9Z,12Z)/20:5(5Z,8Z,11Z,14Z,17Z)); Coenzyme A; Cytidine monophosphate; Cytidine triphosphate; Dihydroxyacetone phosphate; Glycerol 3-phosphate; Hydrogen Ion; LysoPA(18:4(6Z,9Z,12Z,15Z)/0:0); NAD; NADH; PA(18:4(6Z,9Z,12Z,15Z)/16:1(9Z)); Palmitoleyl-CoA; PG(16:0/16:0); Phosphate; Pyrophosphate; Stearidonoyl-CoA; Water

## Summary
Cardiolipin (CL) is an important component of the inner mitochondrial membrane where it constitutes about 20% of the total lipid composition. It is essential for the optimal function of numerous enzymes that are involved in mitochondrial energy metabolism (Wikipedia). Cardiolipin biosynthesis occurs mainly in the mitochondria, but there also exists an alternative synthesis route for CDP-diacylglycerol that takes place in the endoplasmic reticulum. This second route may supplement this pathway. All membrane-localized enzymes are coloured dark green in the image. First, dihydroxyacetone phosphate (or glycerone phosphate) from glycolysis is used by the cytosolic enzyme glycerol-3-phosphate dehydrogenase [NAD(+)] to synthesize sn-glycerol 3-phosphate. Second, the mitochondrial outer membrane enzyme glycerol-3-phosphate acyltransferase esterifies an acyl-group to the sn-1 position of sn-glycerol 3-phosphate to form 1-acyl-sn-glycerol 3-phosphate (lysophosphatidic acid or LPA). Third, the enzyme 1-acyl-sn-glycerol-3-phosphate acyltransferase converts LPA into phosphatidic acid (PA or 1,2-diacyl-sn-glycerol 3-phosphate) by esterifying an acyl-group to the sn-2 position of the glycerol backbone. PA is then transferred to the inner mitochondrial membrane to continue cardiolipin synthesis. Fourth, magnesium-dependent phosphatidate cytidylyltransferase catalyzes the conversion of PA into CDP-diacylglycerol. Fifth, CDP-diacylglycerol--glycerol-3-phosphate 3-phosphatidyltransferase synthesizes phosphatidylglycerophosphate (PGP). Sixth, phosphatidylglycerophosphatase and protein-tyrosine phosphatase dephosphorylates PGP to form phosphatidylglycerol (PG). Last, cardiolipin synthase catalyzes the synthesis of cardiolipin by transferring a phosphatidyl group from a second CDP-diacylglycerol to PG. It requires a divalent metal cation cofactor.

## References
PMID 16678169, PMID 21173190, PMID 22409430, PMID 16460752, PMID 24549054, PMID 7772607, PMID 14702039, PMID 17974005